Pantothenate and CoA biosynthesis - Paenibacillus sp. JNUCC32
KEGG pathway pajn00770
Organism: Paenibacillus sp. JNUCC32 (Prokaryotes > Bacteria > Bacilli > Paenibacillus)
Genes are placed on KEGG's reference pathway by orthology. The organism may not use every step.
Only part of this genome's gene assignments is listed here.
Class: Metabolism > Metabolism of cofactors and vitamins

Reactions:
3-Methyl-2-oxobutanoic acid => 2-Dehydropantoate. 5,10-Methylenetetrahydrofolate + 3-Methyl-2-oxobutanoic acid + H2O <=> Tetrahydrofolate + 2-Dehydropantoate (R01226, EC 2.1.2.11). Catalysed by 3-methyl-2-oxobutanoate hydroxymethyltransferase: panB (JNUCC32_14180).
Pantetheine 4'-phosphate <=> Dephospho-CoA. ATP + Pantetheine 4'-phosphate <=> Diphosphate + Dephospho-CoA (R03035, EC 2.7.7.3). Catalysed by pantetheine-phosphate adenylyltransferase: coaD (JNUCC32_04645).
3-Aminopropanal => beta-Alanine. 3-Aminopropanal + NAD+ + H2O <=> beta-Alanine + NADH + H+ (R00904, EC 1.2.1.3). Catalysed by aldehyde dehydrogenase (NAD+): JNUCC32_29810.
CoA + Apo-[acyl-carrier protein] => Acyl-carrier protein + Adenosine 3',5'-bisphosphate. CoA + Apo-[acyl-carrier protein] <=> Adenosine 3',5'-bisphosphate + Acyl-carrier protein (R01625, EC 2.7.8.7). Catalysed by holo-[acyl-carrier protein] synthase: acpS (JNUCC32_21060).
Pyruvate => (S)-2-Acetolactate. (S)-2-Acetolactate + CO2 <=> 2 Pyruvate (R00226, EC 2.2.1.6). Catalysed by acetolactate synthase I/II/III large subunit: ilvB (JNUCC32_00275), ilvB (JNUCC32_01550); acetolactate synthase I/III small subunit: ilvN (JNUCC32_00280).
(S)-2-Acetolactate => (R)-2,3-Dihydroxy-3-methylbutanoate. (R)-2,3-Dihydroxy-3-methylbutanoate + NADP+ <=> (S)-2-Acetolactate + NADPH + H+ (R04439, EC 1.1.1.86). Catalysed by ketol-acid reductoisomerase: ilvC (JNUCC32_00285).
(R)-2,3-Dihydroxy-3-methylbutanoate => 3-Methyl-2-oxobutanoic acid. (R)-2,3-Dihydroxy-3-methylbutanoate <=> 3-Methyl-2-oxobutanoic acid + H2O (R04441, EC 4.2.1.9). Catalysed by dihydroxy-acid dehydratase: ilvD (JNUCC32_11110), ilvD (JNUCC32_17305).

Modules complete in this genome:
Valine/isoleucine biosynthesis, pyruvate => valine / 2-oxobutanoate => isoleucine (M00019)
Pantothenate biosynthesis, valine/L-aspartate => pantothenate (M00119)
Coenzyme A biosynthesis, pantothenate => CoA (M00120)
